D-Alanine metabolism in Nocardia terpenica
Subsystem of 455432.5 (emmamglass/ProbioticsAndWomensHealth), a genome-scale metabolic model of Nocardia terpenica. It holds 3 reactions and 10 genes.
The model file names no subsystems; reactions are grouped by the subsystem or pathway that their identifiers have in BiGG, VMH, KEGG or MetaCyc, so a group may be only a fragment of its pathway.
Identifiers like cbq:AL705_02610 are KEGG genes, often of other species, which seem to stand in for this genome's matching genes.

1. ALAR (rxn38030_c), EC 5.1.1.1
   L-Alanine <=> D-Alanine  (cytosol)
   Genes: cbq:AL705_02610 or ntp:CRH09_05895 or rrs:RoseRS_2559 or ntp:CRH09_18715

2. D-Alanine:poly(ribitol phosphate) ligase (AMP-forming) (rxn06227_c), EC 6.1.1.13
   (Ribitol phosphate)n + ATP + D-Alanine <=> O-D-Alanyl-poly(ribitol phosphate) + PPi + AMP + H+  (cytosol)
   Genes: eha:Ethha_0262 or acti:UA75_16720 or cbv:U729_573 or kab:B7C62_14840 or ntp:CRH09_31325

3. ALAALAr (rxn38070_c), EC 6.3.2.4
   ATP + 2 D-Alanine => ADP + Phosphate + H+ + Ala-Ala  (cytosol)
   Genes: ntp:CRH09_28300